One subsystem of AGORA2 Acinetobacter baumannii Naval 72, a genome-scale metabolic model of Acinetobacter baumannii Naval 72, version 2.01: 13 reactions and 13 genes.

- 5-amino-1-(5-phospho-D-ribosyl)imidazole-4-carboxylate + H+ → 5-amino-1-(5-phospho-D-ribosyl)imidazole + CO2 in the cytosol. 5aizc decarboxylase (EC 4.1.1.21), encoded by (ACINNAV72_RS15755 and ACINNAV72_RS15750) or ACINNAV72_RS15750 or ACINNAV72_RS15755. MetaNetX MNXR81638.
- Adenosine + H2O + H+ → Inosine + Ammonium in the cytosol. Adenosine Deaminase (EC 3.5.4.4), encoded by ACINNAV72_RS16485 or ACINNAV72_RS09285. Rhea 24411; KEGG R01560; MetaNetX MNXR95432.
- Inosine + phosphate ⇌ Hypoxanthine + alpha-D-Ribose 1-phosphate in the cytosol. Purine-Nucleoside Phosphorylase (Inosine) (EC 2.4.2.1, 2.4.2.15), encoded by ACINNAV72_RS10020. Rhea 27649; KEGG R01863; MetaNetX MNXR103347.
- Deoxyinosine + phosphate ⇌ 2-Deoxy-D-ribose 1-phosphate + Hypoxanthine in the cytosol. Purine-Nucleoside Phosphorylase (Deoxyinosine) (EC 2.4.2.1, 2.4.2.4), encoded by ACINNAV72_RS10020. Rhea 27753; KEGG R02748; MetaNetX MNXR103348.
- 2-deoxyadenosine + phosphate ⇌ 2-Deoxy-D-ribose 1-phosphate + Adenine in the cytosol. Purine-Nucleoside Phosphorylase (Deoxyadenosine) (EC 2.4.2.1), encoded by ACINNAV72_RS10020. Rhea 27745; KEGG R02557; MetaNetX MNXR103344.
- Deoxyguanosine + phosphate ⇌ 2-Deoxy-D-ribose 1-phosphate + Guanine in the cytosol. Purine-Nucleoside Phosphorylase (Deoxyguanosine) (EC 2.4.2.1, 2.4.2.4), encoded by ACINNAV72_RS10020. Rhea 27741; KEGG R01969; MetaNetX MNXR103346.
- Guanine + H2O + H+ → Ammonium + Xanthine in the cytosol. Guanine Deaminase (EC 3.5.4.3), encoded by ACINNAV72_RS15805. Rhea 14668; KEGG R01676; MetaNetX MNXR100464.
- 5-Phospho-alpha-D-ribose 1-diphosphate + Xanthine → Diphosphate + Xanthosine 5-phosphate in the cytosol. xanthine phosphoribosyltransferase (EC 2.4.2.22, 2.4.2.8), encoded by ACINNAV72_RS15815 or ACINNAV72_RS12060. KEGG R02142; MetaNetX MNXR105243.
- H2O + NAD+ + Xanthine → H+ + NADH + Urate in the cytosol. Xanthine:NAD+ Oxidoreductase (EC 1.17.1.4), encoded by ACINNAV72_RS08975 and ACINNAV72_RS08970 and ACINNAV72_RS08975. MetaNetX MNXR5348.
- Guanosine + phosphate ⇌ Guanine + alpha-D-Ribose 1-phosphate in the cytosol. Purine-Nucleoside Phosphorylase (Guanosine) (EC 2.4.2.1, 2.4.2.15), encoded by ACINNAV72_RS10020. Rhea 13236; KEGG R02147; MetaNetX MNXR103345.
- allantoate + H2O ⇌ (-)-Ureidoglycolate + Urea in the cytosol. Allantoate amidinohydrolase (EC 3.5.3.4), encoded by ACINNAV72_RS10340. MetaNetX MNXR665.
- Allantoin ⇌ (R)-Allantoin in the cytosol. (S)(+)-Allantoin racemase, encoded by ACINNAV72_RS17315. MetaNetX MNXR93803.
- H2O + IMP → Inosine + phosphate in the cytosol. 5-Nucleotidase (IMP) (EC 3.1.3.5, 3.1.3.99), encoded by ACINNAV72_RS05960. Rhea 27721; KEGG R01126; MetaNetX MNXR102030.

Genes: ACINNAV72_RS15755, ACINNAV72_RS15750, ACINNAV72_RS16485, ACINNAV72_RS09285, ACINNAV72_RS10340, ACINNAV72_RS17315, ACINNAV72_RS15805, ACINNAV72_RS05960, ACINNAV72_RS10020, ACINNAV72_RS15815, ACINNAV72_RS12060, ACINNAV72_RS08975, ACINNAV72_RS08970

Subsystem: Purine catabolism